Vitamin B6 metabolism in Helicobacter pylori HLJHP193
Subsystem of AGORA2 Helicobacter pylori HLJHP193, a genome-scale metabolic model of Helicobacter pylori HLJHP193, version 2.01. It holds 12 reactions and 13 genes.
Reactions are grouped by the subsystem they have in other AGORA2 strains.

- D-Erythrose 4-phosphate + H2O + NAD+ <=> 4-Phospho-D-erythronate + 2 H+ + NADH in the cytoplasm. Erythrose 4-phosphate dehydrogenase (EC 1.2.1.72), encoded by 1213457.3.1311.peg or 1213457.3.902.peg.
- 4-Phospho-D-erythronate + NAD+ <=> H+ + NADH + 2-Oxo-3-hydroxy-4-phosphobutanoate in the cytoplasm. Erythronate 4-phosphate (4per) dehydrogenase (EC 1.1.1.290), encoded by 1213457.3.1012_4.peg or 1213457.3.112_4.peg.
- L-glutamate + 2-Oxo-3-hydroxy-4-phosphobutanoate <=> 2-Oxoglutarate + O-Phospho-4-hydroxy-L-threonine in the cytoplasm. O-Phospho-4-hydroxy-L-threonine:2-oxoglutarate aminotransferase (EC 2.6.1.52), encoded by 1213457.3.615.peg.
- H2O + O-Phospho-4-hydroxy-L-threonine => 4-Hydroxy-L-threonine + phosphate in the cytoplasm. 4-Hydroxy-L-threonine synthase (EC 4.2.3.1), encoded by WP_017279984.1 or B429_RS0100555.
- NAD+ + O-Phospho-4-hydroxy-L-threonine <=> 2-Amino-3-oxo-4-phosphonooxybutyrate + H+ + NADH in the cytoplasm. NAD-dependent threonine 4-phosphate dehydrogenase (EC 1.1.1.262), encoded by 1213457.3.1374_6.peg.
- 2-Amino-3-oxo-4-phosphonooxybutyrate + H+ => 3-Amino-2-oxopropyl phosphate + CO2 in the cytoplasm. 4-hydroxythreonine-4-phosphate dehydrogenase (EC 1.1.1.262), encoded by B429_RS0107055 or WP_017280928.1.
- 3-Amino-2-oxopropyl phosphate + 1-deoxy-D-xylulose 5-phosphate => 2 H2O + H+ + Pyridoxine 5-phosphate + phosphate in the cytoplasm. pyridoxine 5-phosphate synthase (EC 2.6.99.2), encoded by 1213457.3.1375.peg.
- NAD+ + O-Phospho-4-hydroxy-L-threonine <=> 3-Amino-2-oxopropyl phosphate + CO2 + NADH in the cytoplasm. 4-(phosphonooxy)threonine:NAD oxidoreductase, encoded by B429_RS0107055 or WP_017280928.1.
- Glyceraldehyde 3-phosphate + L-glutamine + D-ribulose 5-phosphate(2-) => L-glutamate + 3 H2O + H+ + phosphate + Pyridoxal 5-phosphate in the cytoplasm. Pyridoxine biosynthesis glutamine amidotransferase (EC 2.4.2.-), no gene assigned.
- ATP + Pyridoxamine => ADP + H+ + Pyridoxamine 5-phosphate in the cytoplasm. Pyridoxamine Kinase (EC 2.7.1.35), encoded by B429_RS0102040 or WP_017280198.1.
- ATP + Pyridoxal => ADP + H+ + Pyridoxal 5-phosphate in the cytoplasm. Pyridoxal Kinase (EC 2.7.1.35), encoded by B429_RS0102040 or WP_017280198.1.
- ATP + Pyridoxine => ADP + H+ + Pyridoxine 5-phosphate in the cytoplasm. Pyridoxine Kinase (EC 2.7.1.35), encoded by B429_RS0102040 or WP_017280198.1.

Genes: WP_017279984.1, B429_RS0100555, B429_RS0107055, WP_017280928.1, 1213457.3.1311.peg, 1213457.3.902.peg, 1213457.3.615.peg, 1213457.3.1375.peg, 1213457.3.1012_4.peg, 1213457.3.112_4.peg, 1213457.3.1374_6.peg, B429_RS0102040, WP_017280198.1